AGORA2 Aeromonas dhakensis 277: Flavonoid, isoflavonoid, and polyphenol metabolism
Organism: Aeromonas dhakensis 277
21 reactions and 20 genes.

- S-Adenosyl-L-methionine + zymosterol ⇌ S-Adenosyl-L-homocysteine + Fecosterol + H+ in the cytosol. S-Adenosyl-L-methionine:zymosterol C-methyltransferase, encoded by F883_RS0100295 or F883_RS0111140 or WP_017780268.1 or WP_017786209.1.
- S-Adenosyl-L-methionine + Cycloartenol ⇌ 24-Methylenecycloartanol + S-Adenosyl-L-homocysteine + H+ in the cytosol. S-Adenosyl-L-methionine: Cycloartenol Methyltransferase, encoded by F883_RS0111140 or F883_RS0100295 or WP_017786209.1 or WP_017780268.1.
- Protein N6,N6-dimethyl-L-lysine + S-Adenosyl-L-methionine ⇌ Protein N6,N6,N6-trimethyl-L-lysine + S-Adenosyl-L-homocysteine in the cytosol. S-Adenosyl-L-methionine:cytochrome-c-L-lysine N6-methyltransferase, encoded by F883_RS0115960.
- S-Adenosyl-L-methionine + Calmodulin L-lysine ⇌ S-Adenosyl-L-homocysteine + Calmodulin N6-methyl-L-lysine + H+ in the cytosol. S-Adenosyl-L-methionine:calmodulin-L-lysine N6-methyltransferase, encoded by F883_RS0115960.
- 16-Methoxy-2,3-dihydro-3-hydroxytabersonine + S-Adenosyl-L-methionine ⇌ S-Adenosyl-L-homocysteine + Deacetoxyvindoline + H+ in the cytosol. S-adenosyl-L-methionine:16-methoxy-2,3-dihydro-3-hydroxytabersonine N-methyltransferase, encoded by WP_005304470.1 or F883_RS0112445.
- S-Adenosyl-L-methionine + Apigenin ⇌ Acacetin + S-Adenosyl-L-homocysteine + H+ in the cytosol. S-Adenosyl-L-methionine:5,7,4-trihydroxyflavone 4-O-methyltransferase, encoded by WP_017787759.1.
- Caffeoyl-CoA + Pelargonidin 3,5-di-beta-D-glucoside ⇌ CoA + H+ + Pelargonidin 3-glucoside 5-caffeoylglucoside in the cytosol. hydroxycinnamoyl-CoA:anthocyanidin 3,5-diglucoside 5-O-glucoside-6-O-hydroxycinnamoyltransferase, encoded by F883_RS0114275.
- Caffeoyl-CoA + Delphinidin 3,5-diglucoside ⇌ CoA + Delphinidin 3-glucoside 5-caffoyl-glucoside + H+ in the cytosol. hydroxycinnamoyl-CoA:anthocyanidin 3,5-diglucoside 5-O-glucoside-6-O-hydroxycinnamoyltransferase, encoded by F883_RS0114275.
- 4-coumaroyl-CoA(4-) + Pelargonidin 3,5-di-beta-D-glucoside ⇌ Pelargonidin 3-O-beta-D-glucoside 5-O-(6-coumaroyl-beta-D-glucoside) + CoA in the cytosol. hydroxycinnamoyl-CoA:anthocyanidin 3,5-diglucoside 5-O-glucoside-6-O-hydroxycinnamoyltransferase, encoded by F883_RS0114275.
- 4-coumaroyl-CoA(4-) + Delphinidin 3,5-diglucoside ⇌ Delphinidin 3-O-beta-D-glucoside 5-O-(6-coumaroyl-beta-D-glucoside) + CoA in the cytosol. hydroxycinnamoyl-CoA:anthocyanidin 3,5-diglucoside 5-O-glucoside-6-O-hydroxycinnamoyltransferase, encoded by F883_RS0114275.
- Caffeoyl-CoA + Cyanin ⇌ Cyanidin 3-glucoside 5-caffeoylglucoside + CoA + H+ in the cytosol. hydroxycinnamoyl-CoA:anthocyanidin 3,5-diglucoside 5-O-glucoside-6-O-hydroxycinnamoyltransferase, encoded by F883_RS0114275.
- 4-coumaroyl-CoA(4-) + Cyanin ⇌ Cyanidin 3-O-beta-D-glucoside 5-O-(6-coumaroyl-beta-D-glucoside) + CoA in the cytosol. hydroxycinnamoyl-CoA:anthocyanidin 3,5-diglucoside 5-O-glucoside-6-O-hydroxycinnamoyltransferase, encoded by F883_RS0114275.
- Kievitone hydrate ⇌ H2O + Kievitone in the cytosol. Kievitone-hydrate hydro-lyase, encoded by F883_RS0117695.
- anthranilate + Malonyl-CoA ⇌ CoA + N-Malonylanthranilate in the cytosol. Malonyl-CoA:anthranilate N-malonyltransferase, encoded by WP_005303473.1 or F883_RS0113875.
- NAD+ + (R)-Mandelate ⇌ Benzoylformate + H+ + NADH in the cytosol. (R)-mandelate:NAD+ 2-oxidoreductase, encoded by WP_017787176.1 or F883_RS0104505 or F883_RS0108285 or WP_017764176.1.
- O2 + Quercetin ⇌ 2-Protocatechoylphloroglucinolcarboxylate + carbon monoxide in the cytosol. quercetin:oxygen 2,3-oxidoreductase (decyclizing), encoded by WP_017787155.1.
- H2O + NAD+ + (R)-(+)-Citronellal ⇌ Citronellate + 2 H+ + NADH in the cytosol. (R)-(+)-Citronellal:NAD+ Oxidoreductase, encoded by F883_RS0108285 or F883_RS0104505 or WP_017787176.1 or WP_017764176.1.
- H2O + NAD+ + (S)-3,7-Dimethyloct-6-enal ⇌ Citronellate + 2 H+ + NADH in the cytosol. (S)-(-)-Citronellal:NAD+ Oxidoreductase, encoded by WP_017764176.1 or F883_RS0108285 or F883_RS0104505 or WP_017787176.1.
- Gibberellin 3 + UDPglucose ⇌ Gibberellin 2-O-beta-D-glucoside + H+ + UDP in the cytosol. UDPglucose:gibberellin 2-O-beta-D-glucosyltransferase, encoded by WP_017781566.1 or F883_RS0111115.
- Violaxanthin ⇌ Neoxanthin in the cytosol. violaxanthin-neoxanthin isomerase (epoxide-opening), encoded by F883_RS0115855.
- 9-cis-Neoxanthin ⇌ 9-cis-Violaxanthin in the cytosol. violaxanthin-neoxanthin isomerase (epoxide-opening), encoded by F883_RS0115855.